A KEGG organism pathway
Organism: Francisella cf. novicida Fx1 (Prokaryotes > Bacteria > other Gammaproteobacteria > Francisella)
Genes are placed on KEGG's reference pathway by orthology. The organism may not use every step.

Reaction sequence 1
1. ADP => dADP. dADP + Thioredoxin disulfide + H2O <=> Thioredoxin + ADP (R02017, EC 1.17.4.1). Catalysed by ribonucleoside-diphosphate reductase alpha chain: FNFX1_1015; ribonucleoside-diphosphate reductase beta chain: FNFX1_1017.
2. dADP <=> dATP. ATP + dADP <=> ADP + dATP (R01137, EC 2.7.4.6). Catalysed by nucleoside-diphosphate kinase: FNFX1_0277.
3. New starting compound: GDP => dGDP. dGDP + Thioredoxin disulfide + H2O <=> GDP + Thioredoxin (R02019, EC 1.17.4.1). Catalysed by ribonucleoside-diphosphate reductase alpha chain: FNFX1_1015; ribonucleoside-diphosphate reductase beta chain: FNFX1_1017.
4. dGDP <=> dGTP. ATP + dGDP <=> ADP + dGTP (R01857, EC 2.7.4.6). Catalysed by nucleoside-diphosphate kinase: FNFX1_0277.
5. New starting compound: CDP => dCDP. dCDP + Thioredoxin disulfide + H2O <=> Thioredoxin + CDP (R02024, EC 1.17.4.1). Catalysed by ribonucleoside-diphosphate reductase alpha chain: FNFX1_1015; ribonucleoside-diphosphate reductase beta chain: FNFX1_1017.
6. dCDP <=> dCTP. ATP + dCDP <=> ADP + dCTP (R02326, EC 2.7.4.6). Catalysed by nucleoside-diphosphate kinase: FNFX1_0277.
7. New starting compound: UDP <=> dUDP. dUDP + Thioredoxin disulfide + H2O <=> Thioredoxin + UDP (R02018, EC 1.17.4.1). Catalysed by ribonucleoside-diphosphate reductase alpha chain: FNFX1_1015; ribonucleoside-diphosphate reductase beta chain: FNFX1_1017.
8. dUDP <=> dUTP. ATP + dUDP <=> ADP + dUTP (R02331, EC 2.7.4.6). Catalysed by nucleoside-diphosphate kinase: FNFX1_0277.

Reaction sequence 2
1. UDP <=> dUDP. Reaction R02018 (FNFX1_1015, FNFX1_1017), as in step 7 of reaction sequence 1.
2. dUDP <=> dUTP. Reaction R02331 (FNFX1_0277), as in step 8 of reaction sequence 1.
3. dUTP => dUMP. dUTP + H2O <=> dUMP + Diphosphate (R02100, EC 3.6.1.23). Catalysed by dUTP diphosphatase: FNFX1_0237.
4. dUMP => dTMP. dUMP + 5,10-Methylenetetrahydrofolate <=> Dihydrofolate + dTMP (R02101, EC 2.1.1.45). Catalysed by thymidylate synthase: FNFX1_1290.
5. dTMP => dTDP. ATP + dTMP <=> ADP + dTDP (R02094, EC 2.7.4.9). Catalysed by dTMP kinase: FNFX1_1634.
6. dTDP <=> dTTP. ATP + dTDP <=> ADP + dTTP (R02093, EC 2.7.4.6). Catalysed by nucleoside-diphosphate kinase: FNFX1_0277.

Reaction sequence 3
1. IMP => Xanthosine 5'-phosphate. IMP + NAD+ + H2O <=> Xanthosine 5'-phosphate + NADH + H+ (R01130, EC 1.1.1.205). Catalysed by IMP dehydrogenase: FNFX1_0668.
2. Xanthosine 5'-phosphate => GMP. ATP + Xanthosine 5'-phosphate + Ammonia <=> AMP + Diphosphate + GMP (R01230, EC 6.3.5.2). Catalysed by GMP synthase (glutamine-hydrolysing): FNFX1_0926. Alternatively: ATP + Xanthosine 5'-phosphate + L-Glutamine + H2O <=> AMP + Diphosphate + GMP + L-Glutamate (R01231, EC 6.3.5.2). Catalysed by GMP synthase (glutamine-hydrolysing): FNFX1_0926.
3. GMP <=> GDP. ATP + GMP <=> ADP + GDP (R00332, EC 2.7.4.8). Catalysed by guanylate kinase: FNFX1_0698.
4. GDP <=> GTP. ATP + GDP <=> ADP + GTP (R00330, EC 2.7.4.6). Catalysed by nucleoside-diphosphate kinase: FNFX1_0277.

Reaction sequence 4
1. UMP <=> UDP. ATP + UMP <=> ADP + UDP (R00158, EC 2.7.4.22). Catalysed by uridylate kinase: FNFX1_0233.
2. UDP <=> UTP. ATP + UDP <=> ADP + UTP (R00156, EC 2.7.4.6). Catalysed by nucleoside-diphosphate kinase: FNFX1_0277.
3. UTP => CTP. ATP + UTP + Ammonia <=> ADP + Orthophosphate + CTP (R00571, EC 6.3.4.2). Catalysed by CTP synthase: FNFX1_0276. Alternatively: ATP + UTP + L-Glutamine + H2O <=> ADP + Orthophosphate + CTP + L-Glutamate (R00573, EC 6.3.4.2). Catalysed by CTP synthase: FNFX1_0276.
4. CTP <=> CDP. ATP + CDP <=> ADP + CTP (R00570, EC 2.7.4.6). Catalysed by nucleoside-diphosphate kinase: FNFX1_0277.

Reaction sequence 5
1. IMP => N6-(1,2-Dicarboxyethyl)-AMP. GTP + IMP + L-Aspartate <=> GDP + Orthophosphate + N6-(1,2-Dicarboxyethyl)-AMP (R01135, EC 6.3.4.4). Catalysed by adenylosuccinate synthase: FNFX1_0173.
2. N6-(1,2-Dicarboxyethyl)-AMP => AMP. N6-(1,2-Dicarboxyethyl)-AMP <=> Fumarate + AMP (R01083, EC 4.3.2.2). Catalysed by adenylosuccinate lyase: FNFX1_1735.
3. AMP <=> ADP. ATP + AMP <=> 2 ADP (R00127, EC 2.7.4.3). Catalysed by adenylate kinase: FNFX1_1188.
4. ADP <=> ATP. ATP + NDP <=> ADP + Nucleoside triphosphate (R00331, EC 2.7.4.6). Catalysed by nucleoside-diphosphate kinase: FNFX1_0277.

Reaction sequence 6 (genes listed for only part of it)
1. AMP => IMP. Reaction R00181. No gene is listed for this step.
2. IMP => Inosine. IMP + H2O <=> Inosine + Orthophosphate (R01126, EC 3.1.3.5). Catalysed by 5'-nucleotidase: FNFX1_0506.
3. From the substrate of step 1: AMP => Adenosine. AMP + H2O <=> Adenosine + Orthophosphate (R00183, EC 3.1.3.5). Catalysed by 5'-nucleotidase: FNFX1_0506.
4. Adenosine => Inosine. Adenosine + H2O <=> Inosine + Ammonia (R01560, EC 3.5.4.4). Catalysed by adenosine deaminase: FNFX1_0702; purine-nucleoside/S-methyl-5'-thioadenosine phosphorylase / adenosine deaminase: FNFX1_1116.
5. Inosine <=> Hypoxanthine. Inosine + Orthophosphate <=> Hypoxanthine + alpha-D-Ribose 1-phosphate (R01863, EC 2.4.2.1). Catalysed by purine-nucleoside phosphorylase: FNFX1_0676; purine-nucleoside/S-methyl-5'-thioadenosine phosphorylase / adenosine deaminase: FNFX1_1116.
6. Hypoxanthine => Xanthine. Reaction R01768 or R01769. No gene is listed for this step.
7. Xanthine => Urate. Reaction R02103 or R02107. No gene is listed for this step.

Reaction sequence 7 (genes listed for only part of it)
1. GMP => Guanosine. GMP + H2O <=> Guanosine + Orthophosphate (R01227, EC 3.1.3.5). Catalysed by 5'-nucleotidase: FNFX1_0506.
2. Guanosine <=> Guanine. Guanosine + Orthophosphate <=> Guanine + alpha-D-Ribose 1-phosphate (R02147, EC 2.4.2.1). Catalysed by purine-nucleoside phosphorylase: FNFX1_0676; purine-nucleoside/S-methyl-5'-thioadenosine phosphorylase / adenosine deaminase: FNFX1_1116.
3. Guanine => Xanthine. Reaction R01676. No gene is listed for this step.
4. Xanthine => Urate. Reaction R02103 or R02107. No gene is listed for this step.

Further reactions
Adenine <=> AMP. AMP + Diphosphate <=> Adenine + 5-Phospho-alpha-D-ribose 1-diphosphate (R00190, EC 2.4.2.7). Catalysed by adenine phosphoribosyltransferase: FNFX1_1673.
Hypoxanthine => IMP. IMP + Diphosphate <=> Hypoxanthine + 5-Phospho-alpha-D-ribose 1-diphosphate (R01132, EC 2.4.2.8). Catalysed by hypoxanthine phosphoribosyltransferase: FNFX1_0174.
dGTP => Deoxyguanosine. dGTP + H2O <=> Deoxyguanosine + Triphosphate (R01856, EC 3.1.5.1). Catalysed by dGTPase: FNFX1_0626.
dGMP => Deoxyguanosine. dGMP + H2O <=> Deoxyguanosine + Orthophosphate (R01968, EC 3.1.3.5). Catalysed by 5'-nucleotidase: FNFX1_0506.
Deoxyguanosine <=> Guanine. Deoxyguanosine + Orthophosphate <=> Guanine + 2-Deoxy-D-ribose 1-phosphate (R01969, EC 2.4.2.1). Catalysed by purine-nucleoside phosphorylase: FNFX1_0676.
Guanine => GMP. GMP + Diphosphate <=> Guanine + 5-Phospho-alpha-D-ribose 1-diphosphate (R01229, EC 2.4.2.8). Catalysed by hypoxanthine phosphoribosyltransferase: FNFX1_0174.
dGMP <=> dGDP. ATP + dGMP <=> ADP + dGDP (R02090, EC 2.7.4.8). Catalysed by guanylate kinase: FNFX1_0698.
Uracil => UMP. UMP + Diphosphate <=> Uracil + 5-Phospho-alpha-D-ribose 1-diphosphate (R00966, EC 2.4.2.9). Catalysed by uracil phosphoribosyltransferase: FNFX1_0622.
UMP => Uridine. UMP + H2O <=> Uridine + Orthophosphate (R00963, EC 3.1.3.5). Catalysed by 5'-nucleotidase: FNFX1_0506.
Uridine => UMP. ATP + Uridine <=> ADP + UMP (R00964, EC 2.7.1.48). Catalysed by uridine kinase: FNFX1_0605.
Uridine => UMP. GTP + Uridine <=> GDP + UMP (R00968, EC 2.7.1.48). Catalysed by uridine kinase: FNFX1_0605.
Uridine <=> Uracil. Uridine + Orthophosphate <=> Uracil + alpha-D-Ribose 1-phosphate (R01876, EC 2.4.2.3). Catalysed by uridine phosphorylase: FNFX1_0659.
CMP => Cytidine. CMP + H2O <=> Cytidine + Orthophosphate (R00511, EC 3.1.3.5). Catalysed by 5'-nucleotidase: FNFX1_0506.
Cytidine => CMP. ATP + Cytidine <=> ADP + CMP (R00513, EC 2.7.1.48). Catalysed by uridine kinase: FNFX1_0605.
CMP <=> CDP. ATP + CMP <=> ADP + CDP (R00512, EC 2.7.4.25). Catalysed by CMP/dCMP kinase: FNFX1_0990.
Cytidine => CMP. GTP + Cytidine <=> GDP + CMP (R00517, EC 2.7.1.48). Catalysed by uridine kinase: FNFX1_0605.
Cytidine => Uridine. Cytidine + H2O <=> Uridine + Ammonia (R01878, EC 3.5.4.5). Catalysed by cytidine deaminase: FNFX1_0658.
dUMP => dUDP. ATP + dUMP <=> ADP + dUDP (R02098, EC 2.7.4.9). Catalysed by dTMP kinase: FNFX1_1634.
dUMP => Deoxyuridine. dUMP + H2O <=> Deoxyuridine + Orthophosphate (R02102, EC 3.1.3.5). Catalysed by 5'-nucleotidase: FNFX1_0506.
Deoxyuridine => dUMP. ATP + Deoxyuridine <=> ADP + dUMP (R02099, EC 2.7.1.21). Catalysed by thymidine kinase: FNFX1_1101.
dCMP => Deoxycytidine. dCMP + H2O <=> Deoxycytidine + Orthophosphate (R01664, EC 3.1.3.5). Catalysed by 5'-nucleotidase: FNFX1_0506.
dCMP <=> dCDP. ATP + dCMP <=> ADP + dCDP (R01665, EC 2.7.4.25). Catalysed by CMP/dCMP kinase: FNFX1_0990.
Deoxycytidine => Deoxyuridine. Deoxycytidine + H2O <=> Deoxyuridine + Ammonia (R02485, EC 3.5.4.5). Catalysed by cytidine deaminase: FNFX1_0658.
dCTP => dUTP. dCTP + H2O <=> dUTP + Ammonia (R02325, EC 3.5.4.13). Catalysed by dCTP deaminase: FNFX1_0886.
dTMP => Thymidine. dTMP + H2O <=> Thymidine + Orthophosphate (R01569, EC 3.1.3.5). Catalysed by 5'-nucleotidase: FNFX1_0506.
Thymidine => dTMP. ATP + Thymidine <=> ADP + dTMP (R01567, EC 2.7.1.21). Catalysed by thymidine kinase: FNFX1_1101.
Adenosine <=> Adenine. Adenosine + Orthophosphate <=> Adenine + alpha-D-Ribose 1-phosphate (R01561, EC 2.4.2.1). Catalysed by purine-nucleoside phosphorylase: FNFX1_0676; purine-nucleoside/S-methyl-5'-thioadenosine phosphorylase / adenosine deaminase: FNFX1_1116.
Xanthine => Xanthosine 5'-phosphate. Xanthosine 5'-phosphate + Diphosphate <=> Xanthine + 5-Phospho-alpha-D-ribose 1-diphosphate (R02142, EC 2.4.2.8). Catalysed by hypoxanthine phosphoribosyltransferase: FNFX1_0174.
Xanthosine 5'-phosphate => Xanthosine. Xanthosine 5'-phosphate + H2O <=> Xanthosine + Orthophosphate (R02719, EC 3.1.3.5). Catalysed by 5'-nucleotidase: FNFX1_0506.
Xanthosine <=> Xanthine. Xanthosine + Orthophosphate <=> Xanthine + alpha-D-Ribose 1-phosphate (R02297, EC 2.4.2.1). Catalysed by purine-nucleoside phosphorylase: FNFX1_0676.
XTP => Xanthosine 5'-phosphate. XTP + H2O <=> Xanthosine 5'-phosphate + Diphosphate (R02720, EC 3.6.1.66). Catalysed by XTP/dITP diphosphohydrolase: FNFX1_1505.
dIDP <=> dITP. ATP + dIDP <=> ADP + dITP (R03530, EC 2.7.4.6). Catalysed by nucleoside-diphosphate kinase: FNFX1_0277.
dITP => 2'-Deoxyinosine 5'-phosphate. dITP + H2O <=> 2'-Deoxyinosine 5'-phosphate + Diphosphate (R03531, EC 3.6.1.66). Catalysed by XTP/dITP diphosphohydrolase: FNFX1_1505.
2'-Deoxyinosine 5'-phosphate => Deoxyinosine. 2'-Deoxyinosine 5'-phosphate + H2O <=> Deoxyinosine + Orthophosphate (R12958, EC 3.1.3.5). Catalysed by 5'-nucleotidase: FNFX1_0506.
Deoxyinosine <=> Hypoxanthine. Deoxyinosine + Orthophosphate <=> Hypoxanthine + 2-Deoxy-D-ribose 1-phosphate (R02748, EC 2.4.2.1). Catalysed by purine-nucleoside phosphorylase: FNFX1_0676.
IDP <=> ITP. ATP + IDP <=> ADP + ITP (R00722, EC 2.7.4.6). Catalysed by nucleoside-diphosphate kinase: FNFX1_0277.
dAMP <=> dADP. ATP + dAMP <=> ADP + dADP (R01547, EC 2.7.4.3). Catalysed by adenylate kinase: FNFX1_1188.
dAMP => Deoxyadenosine. dAMP + H2O <=> Deoxyadenosine + Orthophosphate (R02088, EC 3.1.3.5). Catalysed by 5'-nucleotidase: FNFX1_0506.
Deoxyadenosine => Deoxyinosine. Deoxyadenosine + H2O <=> Deoxyinosine + Ammonia (R02556, EC 3.5.4.4). Catalysed by adenosine deaminase: FNFX1_0702.
Deoxyadenosine <=> Adenine. Deoxyadenosine + Orthophosphate <=> Adenine + 2-Deoxy-D-ribose 1-phosphate (R02557, EC 2.4.2.1). Catalysed by purine-nucleoside phosphorylase: FNFX1_0676.

This pathway is Nucleotide metabolism - Francisella cf. novicida Fx1.
KEGG pathway fcf01232
Class: Pathway map

Modules complete in this genome
Adenine ribonucleotide biosynthesis, IMP => ADP,ATP (M00049)
Guanine ribonucleotide biosynthesis, IMP => GDP,GTP (M00050)
Pyrimidine ribonucleotide biosynthesis, UMP => UDP/UTP,CDP/CTP (M00052)
Deoxyribonucleotide biosynthesis, ADP/GDP/CDP/UDP => dATP/dGTP/dCTP/dUTP (M00053)
Pyrimidine deoxyribonucleotide biosynthesis, UDP => dTTP (M00938)
